Lipopolysaccharide biosynthesis in Enterobacter sp MGH 8
Subsystem of AGORA2 Enterobacter sp MGH 8, a genome-scale metabolic model of Enterobacter sp MGH 8, version 2.01. It holds 30 reactions and 20 genes.

reaction | equation | compartment | EC | gene rule | PMID
KDOPSr: 3-deoxy-D-manno-octulosonic-acid 8-phosphate synthease, reversible | D-Arabinose 5-phosphate + H2O + Phosphoenolpyruvate <=> 3-Deoxy-D-manno-octulosonate 8-phosphate + phosphate | cytosol | 2.5.1.55 | L354_RS11410 | -
KDOPP: 3-deoxy-manno-octulosonate-8-phosphatase | H2O + 3-Deoxy-D-manno-octulosonate 8-phosphate => 3-Deoxy-D-manno-2-octulosonate + phosphate | cytosol | 3.1.3.45 | L354_RS04205 | -
KDOCT2: 3-deoxy-manno-octulosonate cytidylyltransferase | CTP + 3-Deoxy-D-manno-2-octulosonate => CMP-3-deoxy-D-manno-octulosonate + Diphosphate | cytosol | 2.7.7.38 | L354_RS15710 | -
CDOSKT: 3-deoxy-D-manno-octulosonic acid transferase | CMP-3-deoxy-D-manno-octulosonate + KDO-lipid IV(A) <=> CMP + H+ + KDO(2)-lipid IV(A) | cytosol | 2.4.99.13 | L354_RS22395 | -
EDTXS1: Endotoxin Synthesis (lauroyl transferase) | Dodecanoyl-ACP (n-C12:0ACP) + KDO(2)-lipid IV(A) => acyl carrier protein + KDO(2)-lipid IV(A) with laurate | cytosol | 2.3.1.- | L354_RS15200 or L354_RS08180 or L354_RS10790 or L354_RS12320 | -
EDTXS2: Endotoxin Synthesis (myristoyl transferase) | KDO(2)-lipid IV(A) with laurate + Myristoyl-ACP (n-C14:0ACP) => acyl carrier protein + KDO(2)-lipid (A) | cytosol | 2.3.1.- | - | -
HEPT1: heptosyltransferase I (LPS core synthesis) | ADP-L-glycero-D-manno-heptose + KDO(2)-lipid (A) => ADP + H+ + heptosyl-kdo2-lipidA | cytosol | 2.4.1.- | L354_RS22350 | -
HEPT2: heptosyltransferase II (LPS core synthesis) | ADP-L-glycero-D-manno-heptose + heptosyl-kdo2-lipidA => ADP + H+ + heptosyl-heptosyl-kdo2-lipidA | cytosol | 2.4.1.- | L354_RS22345 | -
HEPK1: LPS heptose kinase I (LPS core synthesis) | ATP + heptosyl-heptosyl-kdo2-lipidA => ADP + H+ + phospho-heptosyl-heptosyl-kdo2-lipidA | cytosol | 2.7.1.166 | - | -
HEPT3: heptosyltransferase III (LPS core synthesis) | ADP-L-glycero-D-manno-heptose + phospho-heptosyl-heptosyl-kdo2-lipidA => ADP + H+ + heptosyl-phospho-heptosyl-heptosyl-kdo2-lipidA | cytosol | 2.4.1.- | L354_RS22375 | -
HEPK2: LPS heptose kinase II (LPS core synthesis) | ATP + heptosyl-phospho-heptosyl-heptosyl-kdo2-lipidA => ADP + H+ + phospho-heptosyl-phospho-heptosyl-heptosyl-kdo2-lipidA | cytosol | 2.7.1.167 | L354_RS17700 | -
MOAT3C: 3-deoxy-D-manno-octulosonic acid transferase III (LPS core biosynthesis) | CMP-3-deoxy-D-manno-octulosonate + phospho-heptosyl-phospho-heptosyl-heptosyl-kdo2-lipidA => CMP + H+ + kdo-phospho-heptosyl-phospho-heptosyl-heptosyl-kdo2-lipidA | cytosol | 2.4.99.12 | - | -
RHAT1: rhamnosyltransferase I (LPS core biosynthesis) | dTDP-L-rhamnose + kdo-phospho-heptosyl-phospho-heptosyl-heptosyl-kdo2-lipidA => dTDP + H+ + inner core oligosaccharide lipid A (E coli) | cytosol | 2.4.1.- | - | -
GLCTR1: glucosyltransferase I (LPS core synthesis) | inner core oligosaccharide lipid A (E coli) + UDPglucose => glucosyl-inner core oligosaccharide lipid A + H+ + UDP | cytosol | 2.4.1.- | L354_RS22380 | -
GALT1: galactosyltransferase I (LPS core synthesis) | glucosyl-inner core oligosaccharide lipid A + UDPglucose => galactosyl-glucosyl-inner core oligosaccharide lipid A + H+ + UDP | cytosol | 2.4.1.- | - | -
GLCTR2: glucosyltransferase II (LPS core synthesis) | galactosyl-glucosyl-inner core oligosaccharide lipid A + UDPglucose => glucosyl-galactosyl-glucosyl-inner core oligosaccharide lipid A + H+ + UDP | cytosol | 2.4.1.- | - | -
GLCTR3: glucosyltransferase III (LPS core synthesis) | glucosyl-galactosyl-glucosyl-inner core oligosaccharide lipid A + UDPglucose => glucosyl-glucosyl-galactosyl-glucosyl-inner core oligosaccharide lipid A + H+ + UDP | cytosol | 2.4.1.- | - | -
HEPT4: heptosyltransferase IV (LPS core synthesis) | ADP-L-glycero-D-manno-heptose + glucosyl-glucosyl-galactosyl-glucosyl-inner core oligosaccharide lipid A => ADP + core oligosaccharide lipid A + H+ | cytosol | 2.4.1.56 | - | -
MOAT: 3-deoxy-D-manno-octulosonic acid transferase | CMP-3-deoxy-D-manno-octulosonate + 2,3,23-Tetrakis(beta-hydroxymyristoyl)-D-glucosaminyl-1,6-beta-D-glucosamine 1,4-bisphosphate => CMP + H+ + KDO-lipid IV(A) | cytosol | 2.4.99.12 | L354_RS22395 | -
S7PIr: sedoheptulose 7-phosphate isomerase (reversible) | Sedoheptulose 7-phosphate <=> D-Glycero-D-manno-heptose 7-phosphate | cytosol | 5.3.1.- | - | -
GMHEPK: D-glycero-D-manno-heptose 7-phosphate kinase | ATP + D-Glycero-D-manno-heptose 7-phosphate => ADP + D-Glycero-D-manno-heptose 1,7-bisphosphate + H+ | cytosol | 2.7.1.167, 2.7.7.70 | - | -
GMHEPPA: D-glycero-D-manno-heptose 1,7-bisphosphate phosphatase | D-Glycero-D-manno-heptose 1,7-bisphosphate + H2O => D-Glycero-D-manno-heptose 1-phosphate + phosphate | cytosol | 3.1.3.82, 3.1.3.83 | L354_RS18960 | -
GMHEPAT: D-glycero-D-manno-hepose 1-phosphate adenyltransferase | ATP + D-Glycero-D-manno-heptose 1-phosphate + H+ => ADP-D-glycero-D-manno-heptose + Diphosphate | cytosol | 2.7.1.167, 2.7.7.70 | - | -
AGMHE: ADP-D-glycero-D-manno-heptose epimerase | ADP-D-glycero-D-manno-heptose => ADP-L-glycero-D-manno-heptose | cytosol | 5.1.3.20 | L354_RS22340 | -
TDPDRRr: dTDP-4-dehydrorhamnose reductase, reversible | dTDP-4-dehydro-6-deoxy-L-mannose(2-) + H+ + NADPH <=> dTDP-L-rhamnose + NADP+ | cytosol | 1.1.1.133 | - | -
UHGADA: UDP-3-O-acetylglucosamine deacetylase | H2O + UDP-3-O-(3-hydroxytetradecanoyl)-N-acetylglucosamine => Acetate + UDP-3-O-(3-hydroxytetradecanoyl)-D-glucosamine | cytosol | 3.5.1.108 | L354_RS19465 | -
U23GAAT: UDP-3-O-(3-hydroxymyristoyl)glucosamine acyltransferase | (R)-3-Hydroxytetradecanoyl-[acyl-carrier protein] + UDP-3-O-(3-hydroxytetradecanoyl)-D-glucosamine => acyl carrier protein + H+ + UDP-2,3-bis(3-hydroxytetradecanoyl)glucosamine | cytosol | 2.3.1.191 | L354_RS19065 | -
LPADSS: Lipid A disaccaride synthase | 2,3-Bis(3-hydroxytetradecanoyl)-beta-D-glucosaminyl 1-phosphate + UDP-2,3-bis(3-hydroxytetradecanoyl)glucosamine => H+ + Lipid A Disaccharide + UDP | cytosol | 2.4.1.182 | L354_RS19050 | -
TDSK: Tetraacyldisaccharide 4kinase | ATP + Lipid A Disaccharide => ADP + H+ + 2,3,23-Tetrakis(beta-hydroxymyristoyl)-D-glucosaminyl-1,6-beta-D-glucosamine 1,4-bisphosphate | cytosol | 2.7.1.130 | L354_RS15725 | -
USHD: UDP-sugar hydrolase | H2O + UDP-2,3-bis(3-hydroxytetradecanoyl)glucosamine => 2 H+ + 2,3-Bis(3-hydroxytetradecanoyl)-beta-D-glucosaminyl 1-phosphate + UMP | cytosol | 3.6.1.45 | L354_RS17800 | -